P3_B3 (Mvgnu/glyclact): Carbohydrates and related molecules
Organism: an organism or community that the file does not name
7 reactions and 4 genes.
The model file names no subsystems; reactions are grouped by the subsystem or pathway that their identifiers have in BiGG, VMH, KEGG or MetaCyc, so a group may be only a fragment of its pathway.

- Cellobiose + H2O => 2 D-Glucose in the extracellular space. Beta glucosidase  cellobiose (EC 3.2.1.21, 3.2.1.74), encoded by KONNABIK_02681 or KONNABIK_03997. KEGG R00306, R06104; MetaNetX MNXR96241.
- H2O + Alpha Methyl D glucoside => D-Glucose + Methanol in the extracellular space. Beta glucosidase  methyl alpha D glucoside (EC 3.2.1.21), encoded by KONNABIK_03997. MetaNetX MNXR142673.
- H2O + Beta Methylglucoside => D-Glucose + Methanol in the extracellular space. Beta glucosidase (EC 3.2.1.21), encoded by KONNABIK_03997. MetaNetX MNXR96248.
- ATP + D Gluconate <=> 6-Phospho-D-gluconate + ADP + H+ in the cytosol. Gluconokinase (EC 2.7.1.12), no gene assigned. Rhea 19433, 19434; KEGG R01737; MetaNetX MNXR100390.
- 2-Methylcitrate <=> Methylisocitrate in the cytosol. Methyl cis aconitase, no gene assigned. MetaNetX MNXR95385.
- Beta D glucose 6 phosphate <=> Beta D Glucose 1 phosphate in the cytosol. B phosphoglucomutase (EC 5.4.2.6), no gene assigned. Rhea 20113, 20114; KEGG R02728; MetaNetX MNXR102549.
- H2O + Salicin 6-phosphate => 2 Hydroxymethyl phenol + D-Glucose 6-phosphate in the cytosol. Salicin 6 phosphate glucohydrolase (EC 3.2.1.86), encoded by KONNABIK_01615 or KONNABIK_03287. MetaNetX MNXR95104.